2702.503 (emmamglass/bacterialvaginosis_interactions): Chloroalkane and chloroalkene degradation
Organism: Gardnerella vaginalis
3 reactions and 2 genes.
The model file names no subsystems; reactions are grouped by the subsystem or pathway that their identifiers have in BiGG, VMH, KEGG or MetaCyc, so a group may be only a fragment of its pathway.
Identifiers like gvg:HMPREF0421_20841 are KEGG genes, often of other species, which seem to stand in for this genome's matching genes.

- cis-3-Chloro-2-propene-1-ol + NAD <-> cis-3-Chloroallyl aldehyde + NADH + H+ in the cytosol. cis-3-Chloro-2-propene-1-ol:NAD+ oxidoreductase (EC 1.1.1.1), encoded by gvg:HMPREF0421_20841.
- Ethyne + H2O + ATP + H+ + Reducedferredoxin <-> Ethylene + ADP + Phosphate + Oxidizedferredoxin in the cytosol. Reduced Ferredoxin:Acetylene Oxidoreductase (Atp-Hydrolysing) (EC 1.18.6.1), encoded by mdv:C5Q96_04625.
- H+ + 3-Oxopropanoate <-> CO2 + Acetaldehyde in the cytosol. rxn04782 (EC 4.1.1.-), no gene assigned.